Exchange and demand reactions in Barnesiella intestinihominis YIT 11860
Subsystem of communityA_742726_3_modelXA_1165092_3_model (LuisSoares/MMinte), a genome-scale metabolic model of Barnesiella intestinihominis YIT 11860. It holds 123 reactions.

Boundary reactions, compartment u, both ways: Cys-Gly; H+; Cbl; Folate; Ca2+; L-alanylglycine; Phosphate; Sulfate; L-Methionine; Ala-Leu; GLUM; D-Alanine; ala-L-asp-L; L-Tryptophan; L-Leucine; Maltose; L-Histidine; Salicin; chromate; gly-pro-L; N-Acetyl-D-glucosamine; Guanosine; NH3; D-Glucose; Dulcose; D-Fructose; Uracil; Gly-Gln; L-Valine; Mg; L-Lysine; TRHL; L-Rhamnose; Cd2+; Fumarate; L-Methionine S-oxide; Deoxyinosine; PAN; Riboflavin; D-Mannitol; L-Proline; BET; ARSENOBETAINE; gly-glu-L; D-Mannose; L-methionine R-oxide; ala-L-Thr-L; Cl-; Glycine; L-Tyrosine; D-Methionine; Na+; Deoxyuridine; L-Phenylalanine; glycogen(n-1); Arsenite; Choline; gly-asn-L; K+; Nitrate; Succinate; Amylotriose; Deoxyadenosine; HYXN; gly-asp-L; Nitrite; Deoxyguanosine; Vitamin B12; CO2; Ursin; Fe2+; L-Cysteine; Thymidine; Urea; Thyminose; Co2+; Adenosine; Ala-Gln; L-Glutamine; Heme; Zn2+; D-Ribose; Gly-Cys; Gly-Met; ala-L-glu-L; L-Isoleucine; Thiamine phosphate; L-Glutamate; Xylose; Gly-Leu; Gly-Phe; BIOT; Cytidine; O2; Pb; Inosine; H2O; 4-5-dihydroxy-2-3-pentanedione; Mn2+; PPi; Gly-Tyr; Galactose; L-Alanine; Taurine; Arsenate; met-L-ala-L; Maltohexaose; L-Arginine; Hg2+; Sucrose; Sorbitol; Biomass; L-Arabinose; Cu2+; Formate; Vitamin B12r; Ala-His; Glycerol-3-phosphate; Deoxycytidine; Niacin; Uridine; fe3; Melibiose.